Fatty acid metabolism - Mycobacterium antarcticum
KEGG pathway myq01212
Organism: Mycobacterium antarcticum (Prokaryotes > Bacteria > Actinomycetota > Mycolicibacterium)
Derived from the reference map by orthology, which does not show that the pathway is active here.
Only part of this genome's gene assignments is listed here.
Class: Pathway map

## beta-Oxidation (module M00087, complete in this genome)
1. Palmitoyl-CoA => trans-Hexadec-2-enoyl-CoA. Palmitoyl-CoA + FAD <=> trans-Hexadec-2-enoyl-CoA + FADH2 (R01279, EC 1.3.8.7). Catalysed by acyl-CoA dehydrogenase: TUM20985_17000, TUM20985_39750.
2. trans-Hexadec-2-enoyl-CoA <=> (S)-3-Hydroxyhexadecanoyl-CoA. (S)-3-Hydroxyhexadecanoyl-CoA <=> trans-Hexadec-2-enoyl-CoA + H2O (R04738, EC 4.2.1.17). Catalysed by enoyl-CoA hydratase: echA8 (TUM20985_12090), TUM20985_17450, TUM20985_38000.
3. (S)-3-Hydroxyhexadecanoyl-CoA <=> 3-Oxopalmitoyl-CoA. Reaction R04737.
4. 3-Oxopalmitoyl-CoA <=> Tetradecanoyl-CoA + Acetyl-CoA. Tetradecanoyl-CoA + Acetyl-CoA <=> CoA + 3-Oxopalmitoyl-CoA (R03991, EC 2.3.1.16). Catalysed by acetyl-CoA acyltransferase: fadA (TUM20985_39710).
5. Tetradecanoyl-CoA => trans-Tetradec-2-enoyl-CoA. Tetradecanoyl-CoA + FAD <=> trans-Tetradec-2-enoyl-CoA + FADH2 (R03990, EC 1.3.8.7). Catalysed by acyl-CoA dehydrogenase: TUM20985_17000, TUM20985_39750.
6. trans-Tetradec-2-enoyl-CoA <=> (S)-3-Hydroxytetradecanoyl-CoA. (S)-3-Hydroxytetradecanoyl-CoA <=> trans-Tetradec-2-enoyl-CoA + H2O (R04740, EC 4.2.1.17). Catalysed by enoyl-CoA hydratase: echA8, TUM20985_17450, TUM20985_38000.
7. (S)-3-Hydroxytetradecanoyl-CoA <=> 3-Oxotetradecanoyl-CoA. Reaction R04739.
8. 3-Oxotetradecanoyl-CoA <=> Lauroyl-CoA + Acetyl-CoA. Lauroyl-CoA + Acetyl-CoA <=> CoA + 3-Oxotetradecanoyl-CoA (R03858, EC 2.3.1.16). Catalysed by acetyl-CoA acyltransferase: fadA.
9. Lauroyl-CoA => 2-trans-Dodecenoyl-CoA. Lauroyl-CoA + FAD <=> 2-trans-Dodecenoyl-CoA + FADH2 (R03857, EC 1.3.8.7). Catalysed by acyl-CoA dehydrogenase: TUM20985_17000, TUM20985_39750.
10. 2-trans-Dodecenoyl-CoA <=> (S)-3-Hydroxydodecanoyl-CoA. (S)-3-Hydroxydodecanoyl-CoA <=> 2-trans-Dodecenoyl-CoA + H2O (R04170, EC 4.2.1.17). Catalysed by enoyl-CoA hydratase: echA8, TUM20985_17450, TUM20985_38000.
11. (S)-3-Hydroxydodecanoyl-CoA <=> 3-Oxododecanoyl-CoA. Reaction R04741.
12. 3-Oxododecanoyl-CoA <=> Decanoyl-CoA + Acetyl-CoA. Decanoyl-CoA + Acetyl-CoA <=> CoA + 3-Oxododecanoyl-CoA (R04742, EC 2.3.1.16). Catalysed by acetyl-CoA acyltransferase: fadA.
13. Decanoyl-CoA => trans-Dec-2-enoyl-CoA. Decanoyl-CoA + FAD <=> trans-Dec-2-enoyl-CoA + FADH2 (R04754, EC 1.3.8.7). Catalysed by acyl-CoA dehydrogenase: TUM20985_17000, TUM20985_39750.
14. trans-Dec-2-enoyl-CoA <=> (S)-Hydroxydecanoyl-CoA. (S)-Hydroxydecanoyl-CoA <=> trans-Dec-2-enoyl-CoA + H2O (R04744, EC 4.2.1.17). Catalysed by enoyl-CoA hydratase: echA8, TUM20985_17450, TUM20985_38000.
15. (S)-Hydroxydecanoyl-CoA <=> 3-Oxodecanoyl-CoA. Reaction R04743.
16. 3-Oxodecanoyl-CoA <=> Octanoyl-CoA + Acetyl-CoA. Octanoyl-CoA + Acetyl-CoA <=> CoA + 3-Oxodecanoyl-CoA (R03778, EC 2.3.1.16). Catalysed by acetyl-CoA acyltransferase: fadA.
17. Octanoyl-CoA => trans-Oct-2-enoyl-CoA. Octanoyl-CoA + FAD <=> trans-Oct-2-enoyl-CoA + FADH2 (R03777, EC 1.3.8.7). Catalysed by acyl-CoA dehydrogenase: TUM20985_17000, TUM20985_39750.
18. trans-Oct-2-enoyl-CoA <=> (S)-3-Hydroxyoctanoyl-CoA. (S)-3-Hydroxyoctanoyl-CoA <=> trans-Oct-2-enoyl-CoA + H2O (R04746, EC 4.2.1.17). Catalysed by enoyl-CoA hydratase: echA8, TUM20985_17450, TUM20985_38000.
19. (S)-3-Hydroxyoctanoyl-CoA <=> 3-Oxooctanoyl-CoA. Reaction R04745.
20. 3-Oxooctanoyl-CoA <=> Hexanoyl-CoA + Acetyl-CoA. Hexanoyl-CoA + Acetyl-CoA <=> CoA + 3-Oxooctanoyl-CoA (R04747, EC 2.3.1.16). Catalysed by acetyl-CoA acyltransferase: fadA.
21. Hexanoyl-CoA => trans-Hex-2-enoyl-CoA. Hexanoyl-CoA + FAD <=> trans-Hex-2-enoyl-CoA + FADH2 (R04751, EC 1.3.8.1, 1.3.8.7). Catalysed by butyryl-CoA dehydrogenase: bcd2 (TUM20985_39140); acyl-CoA dehydrogenase: TUM20985_17000, TUM20985_39750.
22. trans-Hex-2-enoyl-CoA <=> (S)-Hydroxyhexanoyl-CoA. (S)-Hydroxyhexanoyl-CoA <=> trans-Hex-2-enoyl-CoA + H2O (R04749, EC 4.2.1.17). Catalysed by enoyl-CoA hydratase: echA8, TUM20985_17450, TUM20985_38000.
23. (S)-Hydroxyhexanoyl-CoA <=> 3-Oxohexanoyl-CoA. Reaction R04748.
24. 3-Oxohexanoyl-CoA <=> Butanoyl-CoA + Acetyl-CoA. Acetyl-CoA + Butanoyl-CoA <=> CoA + 3-Oxohexanoyl-CoA (R01177, EC 2.3.1.16). Catalysed by acetyl-CoA acyltransferase: fadA.
25. Butanoyl-CoA <=> Crotonoyl-CoA. Butanoyl-CoA + FAD <=> FADH2 + Crotonoyl-CoA (R01175, EC 1.3.8.1, 1.3.8.7). Catalysed by butyryl-CoA dehydrogenase: bcd2; acyl-CoA dehydrogenase: TUM20985_17000, TUM20985_39750.
26. Crotonoyl-CoA <=> (S)-3-Hydroxybutanoyl-CoA. (S)-3-Hydroxybutanoyl-CoA <=> Crotonoyl-CoA + H2O (R03026, EC 4.2.1.17). Catalysed by enoyl-CoA hydratase: echA8, TUM20985_17450, TUM20985_38000.
27. (S)-3-Hydroxybutanoyl-CoA <=> Acetoacetyl-CoA. Reaction R01975.
28. Acetoacetyl-CoA <=> Acetyl-CoA. 2 Acetyl-CoA <=> CoA + Acetoacetyl-CoA (R00238, EC 2.3.1.16). Catalysed by acetyl-CoA acyltransferase: fadA.

## Further reactions
* Acetoacetyl-[acp] => (3R)-3-Hydroxybutanoyl-[acyl-carrier protein]. (3R)-3-Hydroxybutanoyl-[acyl-carrier protein] + NADP+ <=> Acetoacetyl-[acp] + NADPH + H+ (R04533, EC 1.1.1.100). Catalysed by 3-oxoacyl-[acyl-carrier protein] reductase: TUM20985_31660, fabG4 (TUM20985_53740).
* 3-Oxohexanoyl-[acp] => (3R)-3-Hydroxyhexanoyl-[acyl-carrier protein]. (3R)-3-Hydroxyhexanoyl-[acyl-carrier protein] + NADP+ <=> 3-Oxohexanoyl-[acp] + NADPH + H+ (R04953, EC 1.1.1.100). Catalysed by 3-oxoacyl-[acyl-carrier protein] reductase: TUM20985_31660, fabG4.
* 3-Oxooctanoyl-[acp] => (3R)-3-Hydroxyoctanoyl-[acyl-carrier protein]. (3R)-3-Hydroxyoctanoyl-[acyl-carrier protein] + NADP+ <=> 3-Oxooctanoyl-[acp] + NADPH + H+ (R04536, EC 1.1.1.100). Catalysed by 3-oxoacyl-[acyl-carrier protein] reductase: TUM20985_31660, fabG4.
* 3-Oxodecanoyl-[acp] => (3R)-3-Hydroxydecanoyl-[acyl-carrier protein]. (3R)-3-Hydroxydecanoyl-[acyl-carrier protein] + NADP+ <=> 3-Oxodecanoyl-[acp] + NADPH (R04534, EC 1.1.1.100). Catalysed by 3-oxoacyl-[acyl-carrier protein] reductase: TUM20985_31660, fabG4.
* 3-Oxododecanoyl-[acp] => (3R)-3-Hydroxydodecanoyl-[acyl-carrier protein]. (3R)-3-Hydroxydodecanoyl-[acyl-carrier protein] + NADP+ <=> 3-Oxododecanoyl-[acp] + NADPH + H+ (R04964, EC 1.1.1.100). Catalysed by 3-oxoacyl-[acyl-carrier protein] reductase: TUM20985_31660, fabG4.
* 3-Oxotetradecanoyl-[acp] => (3R)-3-Hydroxytetradecanoyl-[acyl-carrier protein]. (3R)-3-Hydroxytetradecanoyl-[acyl-carrier protein] + NADP+ <=> 3-Oxotetradecanoyl-[acp] + NADPH + H+ (R04566, EC 1.1.1.100). Catalysed by 3-oxoacyl-[acyl-carrier protein] reductase: TUM20985_31660, fabG4.
* 3-Oxohexadecanoyl-[acp] => (3R)-3-Hydroxypalmitoyl-[acyl-carrier protein]. (3R)-3-Hydroxypalmitoyl-[acyl-carrier protein] + NADP+ <=> 3-Oxohexadecanoyl-[acp] + NADPH + H+ (R04543, EC 1.1.1.100). Catalysed by 3-oxoacyl-[acyl-carrier protein] reductase: TUM20985_31660, fabG4.
* Acetyl-CoA => Malonyl-CoA. ATP + Acetyl-CoA + HCO3- <=> ADP + Orthophosphate + Malonyl-CoA (R00742, EC 6.4.1.2). Catalysed by acetyl-CoA/propionyl-CoA carboxylase carboxyl transferase subunit: accD6 (TUM20985_20820).
* Malonyl-CoA => Malonyl-[acyl-carrier protein]. Malonyl-CoA + Acyl-carrier protein <=> CoA + Malonyl-[acyl-carrier protein] (R01626, EC 2.3.1.39). Catalysed by [acyl-carrier-protein] S-malonyltransferase: fabD (TUM20985_20860), fabD2 (TUM20985_47590).
* Hexadecanoic acid => Palmitoyl-CoA. ATP + Hexadecanoic acid + CoA <=> AMP + Palmitoyl-CoA + Diphosphate (R01280, EC 6.2.1.3). Catalysed by long-chain-fatty-acid---CoA ligase: TUM20985_45050.
* 3-Oxostearoyl-[acp] => (3R)-3-Hydroxyoctadecanoyl-[acyl-carrier protein]. 3-Oxostearoyl-[acp] + NADPH + H+ <=> (3R)-3-Hydroxyoctadecanoyl-[acyl-carrier protein] + NADP+ (R07763, EC 1.1.1.100). Catalysed by 3-oxoacyl-[acyl-carrier protein] reductase: TUM20985_31660, fabG4.
* Links Octadecanoyl-[acyl-carrier protein] and Oleoyl-[acyl-carrier protein]. Octadecanoyl-[acyl-carrier protein] + 2 Reduced ferredoxin + Oxygen + 2 H+ <=> Oleoyl-[acyl-carrier protein] + 2 Oxidized ferredoxin + 2 H2O (R03370, EC 1.14.19.2). Catalysed by acyl-[acyl-carrier protein] desaturase: TUM20985_08330, TUM20985_22910.

## Modules complete in this genome
* beta-Oxidation, acyl-CoA synthesis (M00086)
* Fatty acid biosynthesis, elongation (M00083)
* beta-Oxidation (M00087)
